Pathway: Degradation of aromatic compounds - Neisseria meningitidis H44/76 (serogroup B)
KEGG pathway nmh01220
Organism: Neisseria meningitidis H44/76 (serogroup B) (Prokaryotes > Bacteria > Betaproteobacteria > Neisseria)
Projected from a reference pathway through KEGG orthologs, so not all of it need apply to this organism.
Class: Pathway map

Microorganisms are known to be capable of degrading diverse chemical substances including man-made chemicals in the environment that are mostly aromatic compounds. This diagram illustrates combination patterns of reaction modules for biodegradation of aromatic compounds, consisting of three main types of ring dihydroxylation modules, followed by meta- or ortho-cleavage modules, together with an optional preprocessing module for converting methyl group to carboxyl group on the aromatic ring.

Reactions
  2-Hydroxymuconate <=> gamma-Oxalocrotonate (R03966, EC 5.3.2.6). Catalysed by 4-oxalocrotonate tautomerase: dmpI (NMBH4476_0747).
  2-Hydroxy-5-methyl-cis,cis-muconate <=> 2-Oxo-5-methyl-cis-muconate (R05389, EC 5.3.2.6). Catalysed by 4-oxalocrotonate tautomerase: dmpI.
  Phenol => 4-Hydroxybenzoate. 4-Hydroxybenzoate <=> Phenol + CO2 (R01238, EC 4.1.1.61). Catalysed by flavin prenyltransferase: NMBH4476_1883.
  4-Hydroxyphenylacetate => 3,4-Dihydroxyphenylacetate. 4-Hydroxyphenylacetate + Oxygen + NADH + H+ <=> 3,4-Dihydroxyphenylacetate + NAD+ + H2O (R02698, EC 1.14.14.9). Catalysed by flavin reductase (NADH): hpaC (NMBH4476_1786).
  1-Hydroxymethylnaphthalene => 1-Naphthaldehyde. 1-Hydroxymethylnaphthalene + NAD+ <=> 1-Naphthaldehyde + NADH + H+ (R06917, EC 1.1.1.1). Catalysed by S-(hydroxymethyl)glutathione dehydrogenase / alcohol dehydrogenase: NMBH4476_0910; alcohol dehydrogenase, propanol-preferring: NMBH4476_1644.
  (2-Naphthyl)methanol => 2-Naphthaldehyde. (2-Naphthyl)methanol + NAD+ <=> 2-Naphthaldehyde + NADH + H+ (R06927, EC 1.1.1.1). Catalysed by S-(hydroxymethyl)glutathione dehydrogenase / alcohol dehydrogenase: NMBH4476_0910; alcohol dehydrogenase, propanol-preferring: NMBH4476_1644.
